# Nucleotide metabolism - Candidatus Electrothrix sp. GW3-4
KEGG pathway elgw01232
Organism: Candidatus Electrothrix sp. GW3-4 (Prokaryotes > Bacteria > Thermodesulfobacteriota > Electrothrix)
The steps and any description are KEGG's general ones. This genome's genes are matched to them by orthology.
Only part of this genome's gene assignments is listed here.
Class: Pathway map

Guanine ribonucleotide biosynthesis, IMP => GDP,GTP (module M00050, partly present):
1. IMP => Xanthosine 5'-phosphate. Reaction R01130.
2. Xanthosine 5'-phosphate => GMP. ATP + Xanthosine 5'-phosphate + Ammonia <=> AMP + Diphosphate + GMP (R01230, EC 6.3.5.2). Catalysed by GMP synthase (glutamine-hydrolysing): guaA (WGN25_09470). Alternatively: ATP + Xanthosine 5'-phosphate + L-Glutamine + H2O <=> AMP + Diphosphate + GMP + L-Glutamate (R01231, EC 6.3.5.2). Catalysed by GMP synthase (glutamine-hydrolysing): guaA.
3. GMP <=> GDP. ATP + GMP <=> ADP + GDP (R00332, EC 2.7.4.8). Catalysed by guanylate kinase: gmk (WGN25_05085).
4. GDP <=> GTP. Reaction R00330.

Pyrimidine ribonucleotide biosynthesis, UMP => UDP/UTP,CDP/CTP (module M00052, partly present):
1. UMP <=> UDP. ATP + UMP <=> ADP + UDP (R00158, EC 2.7.4.22). Catalysed by uridylate kinase: pyrH (WGN25_02650).
2. UDP <=> UTP. Reaction R00156.
3. UTP => CTP. ATP + UTP + Ammonia <=> ADP + Orthophosphate + CTP (R00571, EC 6.3.4.2). Catalysed by CTP synthase: WGN25_18275. Alternatively: ATP + UTP + L-Glutamine + H2O <=> ADP + Orthophosphate + CTP + L-Glutamate (R00573, EC 6.3.4.2). Catalysed by CTP synthase: WGN25_18275.
4. CTP <=> CDP. Reaction R00570.

Further reactions:
* dUTP => dUMP. dUTP + H2O <=> dUMP + Diphosphate (R02100, EC 3.6.1.23). Catalysed by dUTP diphosphatase: dut (WGN25_14110).
* dTMP => dTDP. ATP + dTMP <=> ADP + dTDP (R02094, EC 2.7.4.9). Catalysed by dTMP kinase: tmk (WGN25_02860).
* IMP => Inosine. IMP + H2O <=> Inosine + Orthophosphate (R01126, EC 3.1.3.-). Catalysed by GMP/IMP 5'-nucleotidase: WGN25_20190.
* Adenosine => Inosine. Adenosine + H2O <=> Inosine + Ammonia (R01560, EC 3.5.4.4). Catalysed by adenosine deaminase: WGN25_10595.
* N6-(1,2-Dicarboxyethyl)-AMP => AMP. N6-(1,2-Dicarboxyethyl)-AMP <=> Fumarate + AMP (R01083, EC 4.3.2.2). Catalysed by adenylosuccinate lyase: purB (WGN25_05865).
* GMP => Guanosine. GMP + H2O <=> Guanosine + Orthophosphate (R01227, EC 3.1.3.-). Catalysed by GMP/IMP 5'-nucleotidase: WGN25_20190.
* Hypoxanthine => IMP. IMP + Diphosphate <=> Hypoxanthine + 5-Phospho-alpha-D-ribose 1-diphosphate (R01132, EC 2.4.2.8). Catalysed by hypoxanthine phosphoribosyltransferase: hpt (WGN25_04190).
* Guanine => GMP. GMP + Diphosphate <=> Guanine + 5-Phospho-alpha-D-ribose 1-diphosphate (R01229, EC 2.4.2.8). Catalysed by hypoxanthine phosphoribosyltransferase: hpt.
* dGMP <=> dGDP. ATP + dGMP <=> ADP + dGDP (R02090, EC 2.7.4.8). Catalysed by guanylate kinase: gmk.
* Uracil => UMP. UMP + Diphosphate <=> Uracil + 5-Phospho-alpha-D-ribose 1-diphosphate (R00966, EC 2.4.2.9). Catalysed by pyrimidine operon attenuation protein / uracil phosphoribosyltransferase: pyrR (WGN25_18205).
* CMP <=> CDP. ATP + CMP <=> ADP + CDP (R00512, EC 2.7.4.25). Catalysed by CMP/dCMP kinase: cmk (WGN25_16355).
* dUMP => dUDP. ATP + dUMP <=> ADP + dUDP (R02098, EC 2.7.4.9). Catalysed by dTMP kinase: tmk.
* dCMP <=> dCDP. ATP + dCMP <=> ADP + dCDP (R01665, EC 2.7.4.25). Catalysed by CMP/dCMP kinase: cmk.
* dTTP => dTMP. dTTP + H2O <=> dTMP + Diphosphate (R11323, EC 3.6.1.9). Catalysed by nucleoside triphosphate diphosphatase: WGN25_13310.
* Xanthine => Xanthosine 5'-phosphate. Xanthosine 5'-phosphate + Diphosphate <=> Xanthine + 5-Phospho-alpha-D-ribose 1-diphosphate (R02142, EC 2.4.2.8). Catalysed by hypoxanthine phosphoribosyltransferase: hpt.
* ATP => AMP. ATP + H2O <=> AMP + Diphosphate (R00087, EC 3.6.1.9). Catalysed by nucleoside triphosphate diphosphatase: WGN25_13310.
* GTP => GMP. GTP + H2O <=> GMP + Diphosphate (R00426, EC 3.6.1.9). Catalysed by nucleoside triphosphate diphosphatase: WGN25_13310.
* UTP => UMP. UTP + H2O <=> UMP + Diphosphate (R00662, EC 3.6.1.9). Catalysed by nucleoside triphosphate diphosphatase: WGN25_13310.
* CTP => CMP. CTP + H2O <=> CMP + Diphosphate (R00515, EC 3.6.1.9). Catalysed by nucleoside triphosphate diphosphatase: WGN25_13310.
* Deoxyadenosine => Deoxyinosine. Deoxyadenosine + H2O <=> Deoxyinosine + Ammonia (R02556, EC 3.5.4.4). Catalysed by adenosine deaminase: WGN25_10595.
